Shigellosis - Providencia stuartii ATCC 33672
KEGG pathway psx05131
Organism: Providencia stuartii ATCC 33672 (Prokaryotes > Bacteria > Enterobacteria > Providencia)
Projected from a reference pathway through KEGG orthologs, so not all of it need apply to this organism.
Class: Human Diseases > Infectious disease: bacterial

Interactions and regulation (reference wiring, genes placed by orthology):
- Key: -> activation, -| inhibition, => induced expression, =| repressed expression, --- binding, -+- dissociation, ..> indirect effect, -/- lost interaction, ... state change.
- sopB -> 1-Phosphatidyl-1D-myo-inositol 5-phosphate

Genes:
- fliC1 (DR96_2620): flagellin 1 [K02406]
- DR96_1301: fimbrial family protein [K07345]
- DR96_144: fimbrial family protein [K07345]
- DR96_147: fimbrial family protein [K07345]
- DR96_150: fimbrial family protein [K07345]
- DR96_1508: fimbrial family protein [K07345]
- DR96_1856: putative f17A fimbrial subunit [K07345]
- DR96_2959: fimbrial family protein [K07345]
- DR96_2962: hypothetical protein [K07345]
- DR96_2990: fimbrial family protein [K07345]
- DR96_2993: fimbrial family protein [K07345]
- DR96_2994: fimbrial family protein [K07345]
- DR96_3004: fimbrial family protein [K07345]
- DR96_3007: fimbrial family protein [K07345]
- DR96_3116: fimbrial family protein [K07345]
- fim (DR96_652): fimbrial subunit type 1 [K07345]
- DR96_73: hypothetical protein [K07345]
- sopB (DR96_586): inositol phosphate phosphatase sopB [K13085; EC 3.1.3.78]
- DR96_1233: secretion system effector C (SseC) like family protein [K13285]
- DR96_1235: hypothetical protein [K13287]
- DR96_1216: type III secretion needle MxiH like family protein [K22487]
